AGORA2 Escherichia coli KTE61: Transport, periplasmatic (part 3 of 6)
Organism: Escherichia coli KTE61
1159 reactions.

379. cytosine transport in via proton symport, periplasmatic
   cytosine [periplasm] + proton [periplasm] -> cytosine [cytosol] + proton [cytosol]

380. crotonobetaine diffusion extracellular to periplasm
   crotonobetaine [extracellular space] <-> crotonobetaine [periplasm]

381. Crotonobetaine transport, periplasmatic
   crotonobetaine [cytosol] -> crotonobetaine [periplasm]

382. Cu2+ diffusion extracellular to periplasm
   Cu2+ [extracellular space] <-> Cu2+ [periplasm]

383. Copper transport via ABC system, periplasmatic
   ATP [cytosol] + Cu2+ [periplasm] + Water [cytosol] -> ADP [cytosol] + Cu2+ [cytosol] + proton [cytosol] + hydrogenphosphate [cytosol]

384. Copper export via ATPase, periplasmatic
   ATP [cytosol] + Cu2+ [cytosol] + Water [cytosol] -> ADP [cytosol] + Cu2+ [periplasm] + proton [cytosol] + hydrogenphosphate [cytosol]

385. cerivastatin-M1-glucuronide diffusion extracellular to periplasm
   cerivastatin-M1-glucuronide [extracellular space] <-> cerivastatin-M1-glucuronide [periplasm]

386. Glucuronate transport in via proton symport cerivastatin-M1-glucuronide, periplasmatic
   cerivastatin-M1-glucuronide [periplasm] + proton [periplasm] -> cerivastatin-M1-glucuronide [cytosol] + proton [cytosol]

387. cerivastatin-M23-glucuronide diffusion extracellular to periplasm
   cerivastatin-M23-glucuronide [extracellular space] <-> cerivastatin-M23-glucuronide [periplasm]

388. Glucuronate transport in via proton symport cerivastatin-M23-glucuronide, periplasmatic
   cerivastatin-M23-glucuronide [periplasm] + proton [periplasm] -> cerivastatin-M23-glucuronide [cytosol] + proton [cytosol]

389. Cyanate diffusion extracellular to periplasm
   Cyanate [extracellular space] <-> Cyanate [periplasm]

390. Cyanate transport via proton symport, periplasmatic
   Cyanate [periplasm] + proton [periplasm] -> Cyanate [cytosol] + proton [cytosol]

391. Cytidine diffusion extracellular to periplasm
   Cytidine [extracellular space] <-> Cytidine [periplasm]

392. cytidine transport in via proton symport, periplasmatic
   Cytidine [periplasm] + proton [periplasm] -> Cytidine [cytosol] + proton [cytosol]

393. Cytidine Transport in via Sodium Symport, periplasmatic
   Cytidine [periplasm] + Sodium [periplasm] -> Cytidine [cytosol] + Sodium [cytosol]

394. Clonazepam diffusion extracellular to periplasm
   Clonazepam [extracellular space] <-> Clonazepam [periplasm]

395. Deaminated Amiodarone Glucuronide (M14) diffusion extracellular to periplasm
   Deaminated Amiodarone Glucuronide (M14) [extracellular space] <-> Deaminated Amiodarone Glucuronide (M14) [periplasm]

396. Glucuronate transport in via proton symport Deaminated Amiodarone Glucuronide (M14), periplasmatic
   Deaminated Amiodarone Glucuronide (M14) [periplasm] + proton [periplasm] -> Deaminated Amiodarone Glucuronide (M14) [cytosol] + proton [cytosol]

397. beta-glucuronidase reaction product export Deaminated Amiodarone (M5), periplasmatic
   Deaminated Amiodarone (M5) [cytosol] -> Deaminated Amiodarone (M5) [periplasm]

398. Deaminated Amiodarone (M5) diffusion extracellular to periplasm
   Deaminated Amiodarone (M5) [extracellular space] <-> Deaminated Amiodarone (M5) [periplasm]

399. 2-deoxyadenosine diffusion extracellular to periplasm
   2-deoxyadenosine [extracellular space] <-> 2-deoxyadenosine [periplasm]

400. deoxyadenosine transport in via proton symport reversible, periplasmatic
   2-deoxyadenosine [periplasm] + proton [periplasm] <-> 2-deoxyadenosine [cytosol] + proton [cytosol]

401. Diclofenac Acyl Glucuronide diffusion extracellular to periplasm
   Diclofenac Acyl Glucuronide [extracellular space] <-> Diclofenac Acyl Glucuronide [periplasm]

402. Glucuronate transport in via proton symport Diclofenac Acyl Glucuronide, periplasmatic
   Diclofenac Acyl Glucuronide [periplasm] + proton [periplasm] -> Diclofenac Acyl Glucuronide [cytosol] + proton [cytosol]

403. beta-glucuronidase reaction product export Diclofenac, periplasmatic
   Diclofenac [cytosol] -> Diclofenac [periplasm]

404. Diclofenac diffusion extracellular to periplasm
   Diclofenac [extracellular space] <-> Diclofenac [periplasm]

405. deoxycholic acid diffusion extracellular to periplasm
   deoxycholic acid [extracellular space] <-> deoxycholic acid [periplasm]

406. Deoxycytidine diffusion extracellular to periplasm
   Deoxycytidine [extracellular space] <-> Deoxycytidine [periplasm]

407. deoxycytidine transport in via proton symport reversible, periplasmatic
   Deoxycytidine [periplasm] + proton [periplasm] <-> Deoxycytidine [cytosol] + proton [cytosol]

408. Di-N-Desethylamiodarone Glucuronide Conjugate (DDEA_Glc)  diffusion extracellular to periplasm
   Di-N-Desethylamiodarone Glucuronide Conjugate (DDEA_Glc) [extracellular space] <-> Di-N-Desethylamiodarone Glucuronide Conjugate (DDEA_Glc) [periplasm]

409. Glucuronate transport in via proton symport Di-N-Desethylamiodarone Glucuronide Conjugate (DDEA_Glc), periplasmatic
   Di-N-Desethylamiodarone Glucuronide Conjugate (DDEA_Glc) [periplasm] + proton [periplasm] -> Di-N-Desethylamiodarone Glucuronide Conjugate (DDEA_Glc) [cytosol] + proton [cytosol]

410. beta-glucuronidase reaction product export Di-N-Desethylamiodarone (DDEA), periplasmatic
   Di-N-Desethylamiodarone (DDEA) [cytosol] -> Di-N-Desethylamiodarone (DDEA) [periplasm]

411. Di-N-Desethylamiodarone (DDEA)  diffusion extracellular to periplasm
   Di-N-Desethylamiodarone (DDEA) [extracellular space] <-> Di-N-Desethylamiodarone (DDEA) [periplasm]

412. Desmethylastemozole Glucuronide diffusion extracellular to periplasm
   Desmethylastemozole Glucuronide [extracellular space] <-> Desmethylastemozole Glucuronide [periplasm]

413. Glucuronate transport in via proton symport Desmethylastemozole Glucuronide, periplasmatic
   Desmethylastemozole Glucuronide [periplasm] + proton [periplasm] -> Desmethylastemozole Glucuronide [cytosol] + proton [cytosol]

414. beta-glucuronidase reaction product export Desmethylastemizole, periplasmatic
   Desmethylastemizole [cytosol] -> Desmethylastemizole [periplasm]

415. Desmethylastemizole diffusion extracellular to periplasm
   Desmethylastemizole [extracellular space] <-> Desmethylastemizole [periplasm]

416. Gemcitabine diffusion extracellular to periplasm
   Gemcitabine [extracellular space] <-> Gemcitabine [periplasm]

417. Cytidine Deaminase (Gemcitabine), periplasmatic
   Gemcitabine + Water + proton -> 2,2-Difluorodeoxyuridine + Ammonium  (periplasm)

418. 2,2-Difluorodeoxyuridine diffusion extracellular to periplasm
   2,2-Difluorodeoxyuridine [extracellular space] <-> 2,2-Difluorodeoxyuridine [periplasm]

419. glycochenodeoxycholate diffusion extracellular to periplasm
   glycochenodeoxycholate [extracellular space] <-> glycochenodeoxycholate [periplasm]

420. Deoxyguanosine diffusion extracellular to periplasm
   Deoxyguanosine [extracellular space] <-> Deoxyguanosine [periplasm]

421. deoxyguanosine transport in via proton symport, periplasmatic
   Deoxyguanosine [periplasm] + proton [periplasm] -> Deoxyguanosine [cytosol] + proton [cytosol]

422. 2,3-dihydroxicinnamic acid diffusion extracellular to periplasm
   2,3-dihydroxicinnamic acid [extracellular space] <-> 2,3-dihydroxicinnamic acid [periplasm]

423. 2,3-dihydroxicinnamic acid transport in via proton symport reversible, periplasmatic
   2,3-dihydroxicinnamic acid [periplasm] + proton [periplasm] <-> 2,3-dihydroxicinnamic acid [cytosol] + proton [cytosol]

424. 3-(2,3-Dihydroxyphenyl)propanoate diffusion extracellular to periplasm
   3-(2,3-Dihydroxyphenyl)propanoate [extracellular space] <-> 3-(2,3-Dihydroxyphenyl)propanoate [periplasm]

425. 3-(2,3-Dihydroxyphenyl)propanoate transport in via proton symport reversible, periplasmatic
   3-(2,3-Dihydroxyphenyl)propanoate [periplasm] + proton [periplasm] <-> 3-(2,3-Dihydroxyphenyl)propanoate [cytosol] + proton [cytosol]

426. Digoxin 16-Glucuronide diffusion extracellular to periplasm
   Digoxin 16-Glucuronide [extracellular space] <-> Digoxin 16-Glucuronide [periplasm]

427. Glucuronate transport in via proton symport Digoxin 16-Glucuronide, periplasmatic
   Digoxin 16-Glucuronide [periplasm] + proton [periplasm] -> Digoxin 16-Glucuronide [cytosol] + proton [cytosol]

428. beta-glucuronidase reaction product export Digoxin, periplasmatic
   Digoxin [cytosol] -> Digoxin [periplasm]

429. Digoxin diffusion extracellular to periplasm
   Digoxin [extracellular space] <-> Digoxin [periplasm]

430. Deoxyinosine diffusion extracellular to periplasm
   Deoxyinosine [extracellular space] <-> Deoxyinosine [periplasm]

431. deoxyinosine transport in via proton symport, periplasmatic
   Deoxyinosine [periplasm] + proton [periplasm] -> Deoxyinosine [cytosol] + proton [cytosol]

432. Deleobuvir Glucuronide diffusion extracellular to periplasm
   Deleobuvir Glucuronide [extracellular space] <-> Deleobuvir Glucuronide [periplasm]

433. Glucuronate transport in via proton symport Deleobuvir Glucuronide, periplasmatic
   Deleobuvir Glucuronide [periplasm] + proton [periplasm] -> Deleobuvir Glucuronide [cytosol] + proton [cytosol]

434. beta-glucuronidase reaction product export Deleobuvir, periplasmatic
   Deleobuvir [cytosol] -> Deleobuvir [periplasm]

435. Deleobuvir diffusion extracellular to periplasm
   Deleobuvir [extracellular space] <-> Deleobuvir [periplasm]

436. Dimethylamine diffusion extracellular to periplasm
   Dimethylamine [extracellular space] <-> Dimethylamine [periplasm]

437. Dimethylamine transport via proton symport, reversible, periplasmatic
   Dimethylamine [periplasm] + proton [periplasm] <-> Dimethylamine [cytosol] + proton [cytosol]

438. Dimethyl sulfoxide diffusion extracellular to periplasm
   Dimethyl sulfoxide [extracellular space] <-> Dimethyl sulfoxide [periplasm]

439. Dimethyl sulfide diffusion extracellular to periplasm
   Dimethyl sulfide [extracellular space] <-> Dimethyl sulfide [periplasm]

440. beta-glucuronidase reaction product export 5-O-Desmethyl Donepezil, periplasmatic
   5-O-Desmethyl Donepezil [cytosol] -> 5-O-Desmethyl Donepezil [periplasm]

441. 5-O-Desmethyl Donepezil diffusion extracellular to periplasm
   5-O-Desmethyl Donepezil [extracellular space] <-> 5-O-Desmethyl Donepezil [periplasm]

442. beta-glucuronidase reaction product export 6-O-Desmethyldonepezil, periplasmatic
   6-O-Desmethyldonepezil [cytosol] -> 6-O-Desmethyldonepezil [periplasm]

443. 6-O-Desmethyldonepezil diffusion extracellular to periplasm
   6-O-Desmethyldonepezil [extracellular space] <-> 6-O-Desmethyldonepezil [periplasm]

444. Donepezil Metabolite M11 diffusion extracellular to periplasm
   Donepezil Metabolite M11 [extracellular space] <-> Donepezil Metabolite M11 [periplasm]

445. Glucuronate transport in via proton symport Donepezil Metabolite M11, periplasmatic
   Donepezil Metabolite M11 [periplasm] + proton [periplasm] -> Donepezil Metabolite M11 [cytosol] + proton [cytosol]

446. Donepezil Metabolite M12 diffusion extracellular to periplasm
   Donepezil Metabolite M12 [extracellular space] <-> Donepezil Metabolite M12 [periplasm]

447. Glucuronate transport in via proton symport Donepezil Metabolite M12, periplasmatic
   Donepezil Metabolite M12 [periplasm] + proton [periplasm] -> Donepezil Metabolite M12 [cytosol] + proton [cytosol]

448. Donepezil Metabolite M13 diffusion extracellular to periplasm
   Donepezil Metabolite M13 [extracellular space] <-> Donepezil Metabolite M13 [periplasm]

449. Glucuronate transport in via proton symport Donepezil Metabolite M13, periplasmatic
   Donepezil Metabolite M13 [periplasm] + proton [periplasm] -> Donepezil Metabolite M13 [cytosol] + proton [cytosol]

450. Donepezil Metabolite M14 diffusion extracellular to periplasm
   Donepezil Metabolite M14 [extracellular space] <-> Donepezil Metabolite M14 [periplasm]

451. Glucuronate transport in via proton symport Donepezil Metabolite M14, periplasmatic
   Donepezil Metabolite M14 [periplasm] + proton [periplasm] -> Donepezil Metabolite M14 [cytosol] + proton [cytosol]

452. beta-glucuronidase reaction product export Donepezil Metabolite M9, periplasmatic
   Donepezil Metabolite M9 [cytosol] -> Donepezil Metabolite M9 [periplasm]

453. Donepezil Metabolite M9 diffusion extracellular to periplasm
   Donepezil Metabolite M9 [extracellular space] <-> Donepezil Metabolite M9 [periplasm]

454. Etravarine Dihydroxylated Glucuronide diffusion extracellular to periplasm
   Etravarine Dihydroxylated Glucuronide [extracellular space] <-> Etravarine Dihydroxylated Glucuronide [periplasm]

455. Glucuronate transport in via proton symport Etravarine Dihydroxylated Glucuronide, periplasmatic
   Etravarine Dihydroxylated Glucuronide [periplasm] + proton [periplasm] -> Etravarine Dihydroxylated Glucuronide [cytosol] + proton [cytosol]

456. beta-glucuronidase reaction product export Etravarine Dihydroxylated (M4  M5  M6), periplasmatic
   Etravarine Dihydroxylated (M4, M5, M6) [cytosol] -> Etravarine Dihydroxylated (M4, M5, M6) [periplasm]

457. Etravarine Dihydroxylated (M4, M5, M6) diffusion extracellular to periplasm
   Etravarine Dihydroxylated (M4, M5, M6) [extracellular space] <-> Etravarine Dihydroxylated (M4, M5, M6) [periplasm]

458. Dihydroxyvoriconazole Glucuronide diffusion extracellular to periplasm
   Dihydroxyvoriconazole Glucuronide [extracellular space] <-> Dihydroxyvoriconazole Glucuronide [periplasm]

459. Glucuronate transport in via proton symport Dihydroxyvoriconazole Glucuronide, periplasmatic
   Dihydroxyvoriconazole Glucuronide [periplasm] + proton [periplasm] -> Dihydroxyvoriconazole Glucuronide [cytosol] + proton [cytosol]

460. beta-glucuronidase reaction product export Dihydroxyvoriconazole, periplasmatic
   Dihydroxyvoriconazole [cytosol] -> Dihydroxyvoriconazole [periplasm]

461. Dihydroxyvoriconazole diffusion extracellular to periplasm
   Dihydroxyvoriconazole [extracellular space] <-> Dihydroxyvoriconazole [periplasm]

462. 2-deoxy-D-ribose diffusion extracellular to periplasm
   2-deoxy-D-ribose [extracellular space] <-> 2-deoxy-D-ribose [periplasm]

463. Deoxyribose transport via ABC system, periplasmatic
   ATP [cytosol] + 2-deoxy-D-ribose [periplasm] + Water [cytosol] -> ADP [cytosol] + 2-deoxy-D-ribose [cytosol] + proton [cytosol] + hydrogenphosphate [cytosol]

464. Deoxyuridine diffusion extracellular to periplasm
   Deoxyuridine [extracellular space] <-> Deoxyuridine [periplasm]

465. deoxyuridine transport in via proton symport, periplasmatic
   Deoxyuridine [periplasm] + proton [periplasm] -> Deoxyuridine [cytosol] + proton [cytosol]

466. Dextrorphan O-Glucuronide diffusion extracellular to periplasm
   Dextrorphan O-Glucuronide [extracellular space] <-> Dextrorphan O-Glucuronide [periplasm]

467. Glucuronate transport in via proton symport Dextrorphan O-Glucuronide, periplasmatic
   Dextrorphan O-Glucuronide [periplasm] + proton [periplasm] -> Dextrorphan O-Glucuronide [cytosol] + proton [cytosol]

468. beta-glucuronidase reaction product export Dextrorphan, periplasmatic
   Dextrorphan [cytosol] -> Dextrorphan [periplasm]

469. Dextrorphan diffusion extracellular to periplasm
   Dextrorphan [extracellular space] <-> Dextrorphan [periplasm]

470. Efavirenz Glucuronide diffusion extracellular to periplasm
   Efavirenz Glucuronide [extracellular space] <-> Efavirenz Glucuronide [periplasm]

471. Glucuronate transport in via proton symport Efavirenz Glucuronide, periplasmatic
   Efavirenz Glucuronide [periplasm] + proton [periplasm] -> Efavirenz Glucuronide [cytosol] + proton [cytosol]

472. beta-glucuronidase reaction product export Efavirenz, periplasmatic
   Efavirenz [cytosol] -> Efavirenz [periplasm]

473. Efavirenz diffusion extracellular to periplasm
   Efavirenz [extracellular space] <-> Efavirenz [periplasm]

474. Eltrombopag Glucuronide (M2) diffusion extracellular to periplasm
   Eltrombopag Glucuronide (M2) [extracellular space] <-> Eltrombopag Glucuronide (M2) [periplasm]

475. Glucuronate transport in via proton symport Eltrombopag Glucuronide (M2), periplasmatic
   Eltrombopag Glucuronide (M2) [periplasm] + proton [periplasm] -> Eltrombopag Glucuronide (M2) [cytosol] + proton [cytosol]

476. Eltrombopag M3 (Glucuronide Conjugate) diffusion extracellular to periplasm
   Eltrombopag M3 (Glucuronide Conjugate) [extracellular space] <-> Eltrombopag M3 (Glucuronide Conjugate) [periplasm]

477. Glucuronate transport in via proton symport Eltrombopag M3 (Glucuronide Conjugate), periplasmatic
   Eltrombopag M3 (Glucuronide Conjugate) [periplasm] + proton [periplasm] -> Eltrombopag M3 (Glucuronide Conjugate) [cytosol] + proton [cytosol]

478. Eltrombopag M4 (Glucuronide Conjugate) diffusion extracellular to periplasm
   Eltrombopag M4 (Glucuronide Conjugate) [extracellular space] <-> Eltrombopag M4 (Glucuronide Conjugate) [periplasm]

479. Glucuronate transport in via proton symport Eltrombopag M4 (Glucuronide Conjugate), periplasmatic
   Eltrombopag M4 (Glucuronide Conjugate) [periplasm] + proton [periplasm] -> Eltrombopag M4 (Glucuronide Conjugate) [cytosol] + proton [cytosol]

480. beta-glucuronidase reaction product export Eltrombopag, periplasmatic
   Eltrombopag [cytosol] -> Eltrombopag [periplasm]

481. Eltrombopag diffusion extracellular to periplasm
   Eltrombopag [extracellular space] <-> Eltrombopag [periplasm]

482. 17beta-estradiol 3-glucosiduronic acid diffusion extracellular to periplasm
   17beta-estradiol 3-glucosiduronic acid [extracellular space] <-> 17beta-estradiol 3-glucosiduronic acid [periplasm]

483. Glucuronate transport in via proton symport estradiol-17-glucuronide, periplasmatic
   17beta-estradiol 3-glucosiduronic acid [periplasm] + proton [periplasm] -> 17beta-estradiol 3-glucosiduronic acid [cytosol] + proton [cytosol]

484. beta-glucuronidase reaction product export estradiol, periplasmatic
   Estradiol c [cytosol] -> Estradiol c [periplasm]

485. estradiol diffusion extracellular to periplasm
   Estradiol c [extracellular space] <-> Estradiol c [periplasm]

486. 16-Glucuronide-estriol diffusion extracellular to periplasm
   16-Glucuronide-estriol [extracellular space] <-> 16-Glucuronide-estriol [periplasm]

487. Glucuronate transport in via proton symport estriol-16-glucuronide, periplasmatic
   16-Glucuronide-estriol [periplasm] + proton [periplasm] -> 16-Glucuronide-estriol [cytosol] + proton [cytosol]

488. beta-glucuronidase reaction product export estriol, periplasmatic
   Estriol c [cytosol] -> Estriol c [periplasm]

489. estriol diffusion extracellular to periplasm
   Estriol c [extracellular space] <-> Estriol c [periplasm]

490. estrone 3-glucosiduronic acid diffusion extracellular to periplasm
   estrone 3-glucosiduronic acid [extracellular space] <-> estrone 3-glucosiduronic acid [periplasm]

491. Glucuronate transport in via proton symport Estrone-3-glucuronide, periplasmatic
   estrone 3-glucosiduronic acid [periplasm] + proton [periplasm] -> estrone 3-glucosiduronic acid [cytosol] + proton [cytosol]

492. estrone diffusion extracellular to periplasm
   Estrone cytosol [extracellular space] <-> Estrone cytosol [periplasm]

493. beta-glucuronidase reaction product export estrone, periplasmatic
   Estrone cytosol [cytosol] -> Estrone cytosol [periplasm]

494. etha[c] diffusion extracellular to periplasm
   Ethanolamine [extracellular space] <-> Ethanolamine [periplasm]

495. Ethanolamine transport in via proton symport, periplasmatic
   Ethanolamine [periplasm] + proton [periplasm] -> Ethanolamine [cytosol] + proton [cytosol]

496. ethanesulfonate diffusion extracellular to periplasm
   ethanesulfonate [extracellular space] <-> ethanesulfonate [periplasm]

497. ethanesulfonate transport via ABC system, periplasmatic
   ATP [cytosol] + ethanesulfonate [periplasm] + Water [cytosol] -> ADP [cytosol] + ethanesulfonate [cytosol] + proton [cytosol] + hydrogenphosphate [cytosol]

498. ethanol diffusion extracellular to periplasm
   Ethanol [extracellular space] <-> Ethanol [periplasm]

499. ethanol reversible transport via proton symport, periplasmatic
   Ethanol [periplasm] + proton [periplasm] <-> Ethanol [cytosol] + proton [cytosol]

500. Ezetimibe Glucuronide diffusion extracellular to periplasm
   Ezetimibe Glucuronide [extracellular space] <-> Ezetimibe Glucuronide [periplasm]

501. Glucuronate transport in via proton symport Ezetimibe Glucuronide, periplasmatic
   Ezetimibe Glucuronide [periplasm] + proton [periplasm] -> Ezetimibe Glucuronide [cytosol] + proton [cytosol]

502. beta-glucuronidase reaction product export Ezetimibe, periplasmatic
   Ezetimibe [cytosol] -> Ezetimibe [periplasm]

503. Ezetimibe diffusion extracellular to periplasm
   Ezetimibe [extracellular space] <-> Ezetimibe [periplasm]

504. formaldehyde diffusion extracellular to periplasm
   formaldehyde [extracellular space] <-> formaldehyde [periplasm]

505. Free Diffusion, periplasmatic
   formaldehyde [periplasm] <-> formaldehyde [cytosol]

506. 5-Fluorocytosine diffusion extracellular to periplasm
   5-Fluorocytosine [extracellular space] <-> 5-Fluorocytosine [periplasm]

507. 5-fluorocytosine transport via Faciliated Diffusion, periplasmatic
   5-Fluorocytosine [periplasm] <-> 5-Fluorocytosine [cytosol]

508. Fe2+ diffusion extracellular to periplasm
   Fe2+ [extracellular space] <-> Fe2+ [periplasm]

509. iron (II) transport via ABC system, periplasmatic
   ATP [cytosol] + Fe2+ [periplasm] + Water [cytosol] -> ADP [cytosol] + Fe2+ [cytosol] + proton [cytosol] + hydrogenphosphate [cytosol]

510. Fe3+ diffusion extracellular to periplasm
   Fe3+ [extracellular space] <-> Fe3+ [periplasm]

511. iron (III) transport via ABC system, periplasmatic, EC 3.6.3.30
   ATP [cytosol] + Fe3+ [periplasm] + Water [cytosol] -> ADP [cytosol] + Fe3+ [cytosol] + proton [cytosol] + hydrogenphosphate [cytosol]

512. iron III transport, periplasmatic
   Fe3+ [periplasm] -> Fe3+ [cytosol]

513. Ferrichrome diffusion extracellular to periplasm
   Ferrichrome [extracellular space] <-> Ferrichrome [periplasm]

514. Ferrichrome transport via ABC module, periplasmatic, EC 3.6.3.34
   ATP [cytosol] + Ferrichrome [periplasm] + Water [cytosol] -> ADP [cytosol] + Ferrichrome [cytosol] + proton [cytosol] + hydrogenphosphate [cytosol]

515. Folate secretion, periplasmatic
   Folate [cytosol] -> Folate [periplasm]

516. Folate diffusion extracellular to periplasm
   Folate [extracellular space] <-> Folate [periplasm]

517. Formate diffusion extracellular to periplasm
   Formate [extracellular space] <-> Formate [periplasm]

518. formate transport in via proton symport, periplasmatic
   Formate [periplasm] + proton [periplasm] <-> Formate [cytosol] + proton [cytosol]

519. D-Fructuronate diffusion extracellular to periplasm
   D-Fructuronate [extracellular space] <-> D-Fructuronate [periplasm]

520. D-fructuronate transport via proton symport, reversible, periplasmatic
   D-Fructuronate [periplasm] + proton [periplasm] <-> D-Fructuronate [cytosol] + proton [cytosol]

521. D-Fructose diffusion extracellular to periplasm
   D-Fructose [extracellular space] <-> D-Fructose [periplasm]

522. D-fructose transport via PEP:Pyr PTS, periplasmatic
   D-Fructose [periplasm] + Phosphoenolpyruvate [cytosol] -> D-Fructose 1-phosphate [cytosol] + Pyruvate [cytosol]

523. L-Fucose 1-phosphate diffusion extracellular to periplasm
   L-Fucose 1-phosphate [extracellular space] <-> L-Fucose 1-phosphate [periplasm]

524. Fucose 1-phosphate transport via phosphate antiport, periplasmatic
   L-Fucose 1-phosphate [periplasm] + 2 hydrogenphosphate [cytosol] <-> L-Fucose 1-phosphate [cytosol] + 2 hydrogenphosphate [periplasm]

525. Fumarate diffusion extracellular to periplasm
   Fumarate [extracellular space] <-> Fumarate [periplasm]

526. Fumarate transport via proton symport (2 H), periplasmatic
   Fumarate [periplasm] + 2 proton [periplasm] -> Fumarate [cytosol] + 2 proton [cytosol]

527. Fumarate transport via diffusion, periplasmatic
   Fumarate [cytosol] <-> Fumarate [periplasm]

528. fumarate irreversible transport via symport, periplasmatic
   Fumarate [periplasm] + proton [periplasm] -> Fumarate [cytosol] + proton [cytosol]

529. fluvstatin-glucuronide diffusion extracellular to periplasm
   fluvstatin-glucuronide [extracellular space] <-> fluvstatin-glucuronide [periplasm]

530. Glucuronate transport in via proton symport fluvstatin-glucuronide, periplasmatic
   fluvstatin-glucuronide [periplasm] + proton [periplasm] -> fluvstatin-glucuronide [cytosol] + proton [cytosol]

531. des-isopropyl-dihydro-fluvastatin-tetranor-glucuronide diffusion extracellular to periplasm
   des-isopropyl-dihydro-fluvastatin-tetranor-glucuronide [extracellular space] <-> des-isopropyl-dihydro-fluvastatin-tetranor-glucuronide [periplasm]

532. Glucuronate transport in via proton symport des-isopropyl-dihydro-fluvastatin-tetranor-glucuronide, periplasmatic
   des-isopropyl-dihydro-fluvastatin-tetranor-glucuronide [periplasm] + proton [periplasm] -> des-isopropyl-dihydro-fluvastatin-tetranor-glucuronide [cytosol] + proton [cytosol]

533. beta-glucuronidase reaction product export des-isopropyl-dihydro-fluvastatin-tetranor, periplasmatic
   des-isopropyl-dihydro-fluvastatin-tetranor [cytosol] -> des-isopropyl-dihydro-fluvastatin-tetranor [periplasm]

534. des-isopropyl-dihydro-fluvastatin-tetranor diffusion extracellular to periplasm
   des-isopropyl-dihydro-fluvastatin-tetranor [extracellular space] <-> des-isopropyl-dihydro-fluvastatin-tetranor [periplasm]

535. beta-glucuronidase reaction product export fluvastatin, periplasmatic
   fluvastatin [cytosol] -> fluvastatin [periplasm]

536. fluvastatin diffusion extracellular to periplasm
   fluvastatin [extracellular space] <-> fluvastatin [periplasm]

537. D-Glucose 6-phosphate diffusion extracellular to periplasm
   D-Glucose 6-phosphate [extracellular space] <-> D-Glucose 6-phosphate [periplasm]

538. Glucose-6-phosphate transport via phosphate antiport, periplasmatic
   D-Glucose 6-phosphate [periplasm] + 2 hydrogenphosphate [cytosol] -> D-Glucose 6-phosphate [cytosol] + 2 hydrogenphosphate [periplasm]

539. D-Galactonate diffusion extracellular to periplasm
   D-Galactonate [extracellular space] <-> D-Galactonate [periplasm]

540. D-galactonate transport via proton symport, reversible, periplasmatic
   D-Galactonate [periplasm] + proton [periplasm] <-> D-Galactonate [cytosol] + proton [cytosol]

541. D-Galactarate diffusion extracellular to periplasm
   D-Galactarate [extracellular space] <-> D-Galactarate [periplasm]

542. galactarate transport in via proton symport, periplasmatic
   D-Galactarate [periplasm] + proton [periplasm] <-> D-Galactarate [cytosol] + proton [cytosol]

543. galactitol diffusion extracellular to periplasm
   galactitol [extracellular space] <-> galactitol [periplasm]

544. Galactitol transport via PEP:Pyr PTS, periplasmatic
   galactitol [periplasm] + Phosphoenolpyruvate [cytosol] -> Galactitol 1-phosphate [cytosol] + Pyruvate [cytosol]

545. galacturonate transport in via proton symport, periplasmatic
   D-Galacturonate [cytosol] + proton [cytosol] <-> D-Galacturonate [periplasm] + proton [periplasm]

546. D-Galacturonate diffusion extracellular to periplasm
   D-Galacturonate [extracellular space] <-> D-Galacturonate [periplasm]

547. D-Galactose diffusion extracellular to periplasm
   D-Galactose [extracellular space] <-> D-Galactose [periplasm]

548. D-galactose transport via ABC system, periplasmatic, EC 3.6.3.17
   ATP [cytosol] + D-Galactose [periplasm] + Water [cytosol] -> ADP [cytosol] + D-Galactose [cytosol] + proton [cytosol] + hydrogenphosphate [cytosol]

549. Galactose Transport (Uniport), periplasmatic
   D-Galactose [periplasm] <-> D-Galactose [cytosol]

550. D-Galactose Transport via Proton Symport, periplasmatic
   D-Galactose [periplasm] + 2 proton [periplasm] -> D-Galactose [cytosol] + 2 proton [cytosol]

551. D-Glucosamine diffusion extracellular to periplasm
   D-Glucosamine [extracellular space] <-> D-Glucosamine [periplasm]

552. D-glucosamine transport via PEP:Pyr PTS, periplasmatic
   D-Glucosamine [periplasm] + Phosphoenolpyruvate [cytosol] -> D-Glucosamine 6-phosphate [cytosol] + Pyruvate [cytosol]

553. gamma-butyrobetaine transport, periplasmatic
   gamma-butyrobetaine [cytosol] -> gamma-butyrobetaine [periplasm]

554. Glycocholate diffusion extracellular to periplasm
   glycocholate [extracellular space] <-> glycocholate [periplasm]

555. glucuronide-conjugate of 3-methoxy-acetaminophen diffusion extracellular to periplasm
   glucuronide-conjugate of 3-methoxy-acetaminophen [extracellular space] <-> glucuronide-conjugate of 3-methoxy-acetaminophen [periplasm]

556. Glucuronate transport in via proton symport glucuronide-conjugate of 3-methoxy-acetaminophen, periplasmatic
   glucuronide-conjugate of 3-methoxy-acetaminophen [periplasm] + proton [periplasm] -> glucuronide-conjugate of 3-methoxy-acetaminophen [cytosol] + proton [cytosol]

557. D-gluconate diffusion extracellular to periplasm
   D-gluconate [extracellular space] <-> D-gluconate [periplasm]

558. D-gluconate transport via proton symport, reversible, periplasmatic
   D-gluconate [periplasm] + proton [periplasm] <-> D-gluconate [cytosol] + proton [cytosol]

559. D-glucarate(2-) diffusion extracellular to periplasm
   D-glucarate(2-) [extracellular space] <-> D-glucarate(2-) [periplasm]

560. glucarate transport in via proton symport, periplasmatic
   D-glucarate(2-) [periplasm] + proton [periplasm] <-> D-glucarate(2-) [cytosol] + proton [cytosol]

561. D-glucuronate diffusion extracellular to periplasm
   D-glucuronate [extracellular space] <-> D-glucuronate [periplasm]

562. glucuronate transport in via proton symport, periplasmatic
   D-glucuronate [periplasm] + proton [periplasm] <-> D-glucuronate [cytosol] + proton [cytosol]

563. D-glucose diffusion extracellular to periplasm
   D-glucose [extracellular space] <-> D-glucose [periplasm]

564. D-glucose transport via ABC system, periplasmatic, EC 3.6.3.17
   ATP [cytosol] + D-glucose [periplasm] + Water [cytosol] -> ADP [cytosol] + D-glucose [cytosol] + proton [cytosol] + hydrogenphosphate [cytosol]

565. D-glucose transport via PEP:Pyr PTS, periplasmatic
   D-glucose [periplasm] + Phosphoenolpyruvate [cytosol] -> D-Glucose 6-phosphate [cytosol] + Pyruvate [cytosol]

566. L-glutamine diffusion extracellular to periplasm
   L-glutamine [extracellular space] <-> L-glutamine [periplasm]

567. L-glutamine transport via ABC system, periplasmatic, EC 3.6.3.21
   ATP [cytosol] + L-glutamine [periplasm] + Water [cytosol] -> ADP [cytosol] + L-glutamine [cytosol] + proton [cytosol] + hydrogenphosphate [cytosol]

568. L-glutamine reversible transport via proton symport, periplasmatic
   L-glutamine [periplasm] + proton [periplasm] <-> L-glutamine [cytosol] + proton [cytosol]

569. Galantamine Glucuronide diffusion extracellular to periplasm
   Galantamine Glucuronide [extracellular space] <-> Galantamine Glucuronide [periplasm]

570. Glucuronate transport in via proton symport Galantamine Glucuronide, periplasmatic
   Galantamine Glucuronide [periplasm] + proton [periplasm] -> Galantamine Glucuronide [cytosol] + proton [cytosol]

571. beta-glucuronidase reaction product export Galantamine, periplasmatic
   Galantamine [cytosol] -> Galantamine [periplasm]

572. Galantamine diffusion extracellular to periplasm
   Galantamine [extracellular space] <-> Galantamine [periplasm]

573. L-glutamate diffusion extracellular to periplasm
   L-glutamate [extracellular space] <-> L-glutamate [periplasm]

574. L-glutamate transport via ABC system, periplasmatic, EC 3.6.3.21
   ATP [cytosol] + L-glutamate [periplasm] + Water [cytosol] -> ADP [cytosol] + L-glutamate [cytosol] + proton [cytosol] + hydrogenphosphate [cytosol]

575. L-glutamate transport in via proton symport, periplasmatic
   L-glutamate [periplasm] + proton [periplasm] -> L-glutamate [cytosol] + proton [cytosol]

576. Major Facilitator (Mfs) Tcdb:2.A.18.6.3, periplasmatic
   L-glutamate [periplasm] + Sodium [periplasm] -> L-glutamate [cytosol] + Sodium [cytosol]

577. Glycyl-L-asparagine diffusion extracellular to periplasm
   Glycyl-L-asparagine [extracellular space] <-> Glycyl-L-asparagine [periplasm]

578. Glycyl-L-asparagine transport via ABC system, periplasmatic
   ATP [cytosol] + Glycyl-L-asparagine [periplasm] + Water [cytosol] -> ADP [cytosol] + Glycyl-L-asparagine [cytosol] + proton [cytosol] + hydrogenphosphate [cytosol]